Sulfur cycle - Dokdonia sp. Dokd-P16
KEGG pathway dod01320
Organism: Dokdonia sp. Dokd-P16 (Prokaryotes > Bacteria > Bacteroidota > Dokdonia)
Genes are placed on KEGG's reference pathway by orthology. The organism may not use every step.
Class: Pathway map

Sulfur is one of the six most common chemical elements CHNOPS that constitute living organisms. This map shows a biogeochemical cycle of sulfur compounds and how different microorganisms are responsible for chemical transformations under different environments including atmospheric, hydrospheric and lithospheric environments. Details of chemical reactions and responsible enzymes are shown in map00920 for Sulfur metabolism. Here chemical transformations are represented by KEGG modules, including sulfur reduction from elemental sulfur to hydrogen sulfide by sulfur-reducing bacteria and archaea, sulfide oxidation from hydrogen sulfide to elemental sulfur by sulfur-oxidizing phototrophs, sulfur oxidataion from thiosulfate to sulfate by sulfur-oxidizing chemotrophs, dissimilatory sulfate reduction by sulfate-reducing bacteria and archaea, and assimilatory sulfate reduction by both prokaryotes and eukaryotes excluding animals.

Reactions:
- Sulfate => Adenylyl sulfate. ATP + Sulfate <=> Diphosphate + Adenylyl sulfate (R00529, EC 2.7.7.4). Catalysed by sulfate adenylyltransferase subunit 1: DCS32_08330; sulfate adenylyltransferase subunit 2: DCS32_08325.
- 3'-Phosphoadenylyl sulfate => Sulfite. Thioredoxin + 3'-Phosphoadenylyl sulfate <=> Thioredoxin disulfide + Sulfite + Adenosine 3',5'-bisphosphate (R02021, EC 1.8.4.8). Catalysed by phosphoadenosine phosphosulfate reductase: DCS32_08320.

Other genes on the map:
- DCS32_06860: DoxX family protein [K16937; EC 1.8.5.2]
